Tryptophan metabolism in Saccharomyces cerevisiae S288C
Subsystem of Model Exported from COBRA Toolbox (hongzhonglu/yeast_GEM_multi_omics_analysis), a genome-scale metabolic model of Saccharomyces cerevisiae S288C. It holds 14 reactions and 11 genes.

1. indole-3-pyruvate decarboxylase (r_0567)
   H+ + indole-3-pyruvate -> carbon dioxide + indol-3-ylacetaldehyde  (cytoplasm)
   Genes: PDC6 [YGR087C] or PDC1 [YLR044C] or PDC5 [YLR134W]

2. aldehyde dehydrogenase (indole-3-acetaldehyde, NADP) (r_0177)
   H2O + indol-3-ylacetaldehyde + NADP(+) -> 2 H+ + indole-3-acetate + NADPH  (cytoplasm)
   Genes: ALD6 [YPL061W]

3. Indole-3-acetaldehyde:NAD+ oxidoreductase (r_4294)
   H2O + indol-3-ylacetaldehyde + NAD -> 2 H+ + indole-3-acetate + NADH  (cytoplasm)
   Genes: HFD1 [YMR110C]
   Note: added after new annotation (PR #142)

4. L-tryptophan:oxygen 2,3-oxidoreductase (decyclizing) (r_0694)
   L-tryptophan + oxygen -> N-formyl-L-kynurenine  (cytoplasm)
   Genes: BNA2 [YJR078W]

5. N-formyl-L-kynurenine amidohydrolase (r_0762)
   H2O + N-formyl-L-kynurenine -> formate + H+ + L-kynurenine  (cytoplasm)
   Genes: BNA7 [YDR428C]

6. kynurenine 3-monooxygenase (r_0671)
   H+ + L-kynurenine + NADPH + oxygen -> 3-hydroxy-L-kynurenine + H2O + NADP(+)  (cytoplasm)
   Genes: BNA4 [YBL098W]

7. 3-hydroxy-L-kynurenine hydrolase (r_0045)
   3-hydroxy-L-kynurenine + H2O -> 3-hydroxyanthranilate + H+ + L-alanine  (cytoplasm)
   Genes: BNA5 [YLR231C]
   Note: model.S(601,40) curated (PR #222)

8. 3-hydroxyanthranilate 3,4-dioxygenase (r_0058)
   3-hydroxyanthranilate + oxygen -> 2-amino-3-carboxymuconate-6-semialdehyde  (cytoplasm)
   Genes: BNA1 [YJR025C]
   Note: KEGG ID curated (PR #220) | model.S(601,42) curated (PR #222)

9. spontaneous 2-amino-3-carboxymuconate-6-semialdehyde to quinolinate (r_2114)
   2-amino-3-carboxymuconate-6-semialdehyde -> H+ + H2O + quinolinate  (cytoplasm)
   Note: model.S(601,849) curated (PR #222)

10. kynurenine aminotransferase (r_2112)
   L-kynurenine + pyruvate <-> H2O + L-alanine + kynurenic acid  (cytoplasm)
   Genes: BNA3 [YJL060W]
   Note: MetaNetX ID curated (PR #220) | alternative MetaNetX ID MNXR99596 (PR #220) | model.S(610,847) curated (PR #222)

11. spontaneous kynurenic acid to quinaldic acid (r_2113)
   2 H+ + NADPH + kynurenic acid -> H2O + NADP(+) + quinaldic acid  (cytoplasm)
   Note: MetaNetX ID curated (PR #220) | KEGG ID curated (PR #220) | model.S(951,848) curated (PR #222) | model.S(955,848) curated (PR #222) | model.S(610,848) curated (PR #222) | model.S(601,848) curated (PR #222)

12. 3-hydroxykynurenine aminotransferase (2-oxoglutarate) (r_4761)
   2-oxoglutarate + 3-hydroxy-L-kynurenine -> H2O + L-glutamate + xanthurenate  (cytoplasm)
   Genes: BNA3 [YJL060W]
   Note: New rxns from databases curation (PR #304)

13. kynurenine aminotransferase (2-oxoglutarate) (r_4767)
   2-oxoglutarate + L-kynurenine -> L-glutamate + 4-(2-aminophenyl)-2,4-dioxobutanoate  (cytoplasm)
   Genes: BNA3 [YJL060W]
   Note: New rxns from databases curation (PR #304)

14. 5-Hydroxyindoleacetaldehyde:NAD+ oxidoreductase (r_4301)
   H2O + NAD + 5-Hydroxyindoleacetaldehyde <-> 2 H+ + NADH + 5-Hydroxyindoleacetate  (cytoplasm)
   Genes: HFD1 [YMR110C]
   Note: added after new annotation (PR #142) | model.S(601,3662) curated (PR #222)